Cationic antimicrobial peptide (CAMP) resistance - Chlamydia trachomatis RC-F(s)/342
KEGG pathway ctfs01503
Organism: Chlamydia trachomatis RC-F(s)/342 (Prokaryotes > Bacteria > Chlamydiota > Chlamydia)
Genes are placed on KEGG's reference pathway by orthology. The organism may not use every step.
Class: Human Diseases > Drug resistance: antimicrobial

Interactions and regulation (reference wiring, genes placed by orthology)
Key: -> activation, -| inhibition, => induced expression, =| repressed expression, --- binding, -+- dissociation, ..> indirect effect, -/- lost interaction, ... state change.
CTRC342_02840 [lpxA] -> KDO2-lipid A

Genes
CTRC342_01420: N-acetylmuramoyl-L-alanine amidase [K01448; EC 3.5.1.28]
CTRC342_04600: DO Serine protease [K04771; EC 3.4.21.107]
CTRC342_02840: UDP-N-acetylglucosamine acyltransferase [K00677; EC 2.3.1.129]
